Phenylpropanoid biosynthesis in Pseudomonas putida KT2440
Subsystem of Pseudomonas_putida_KT2440_SEED_model (auz107/DS_Lab), a genome-scale metabolic model of Pseudomonas putida KT2440. It holds 3 reactions and 2 genes.
The model file names no subsystems; reactions are grouped by the subsystem or pathway that their identifiers have in BiGG, VMH, KEGG or MetaCyc, so a group may be only a fragment of its pathway.

reaction | equation | compartment | EC | gene rule | PMID
3,4-Dihydroxy-trans-cinnamate:CoA ligase (AMP-forming) | ATP + CoA + H+ + Caffeate => PPi + AMP + Caffeoyl-CoA | cytosol | 6.2.1.12 | peg.3326 | -
Coniferyl aldehyde:NAD oxidoreductase | H2O + NAD + Ferulaldehyde <=> NADH + 2 H+ + Ferulate | cytosol | 1.2.1.68 | peg.5051 | -
Ferulate:CoA ligase (AMP-forming) | ATP + CoA + H+ + Ferulate => PPi + AMP + Feruloyl-CoA | cytosol | 6.2.1.12 | peg.3326 | -

Genes: peg.3326, peg.5051